Lysine degradation in Listeria monocytogenes serotype 1/2a (strain 08-5578)
Subsystem of Path2Models BMID000000140320, a genome-scale metabolic model of Listeria monocytogenes serotype 1/2a (strain 08-5578). It holds 3 reactions and 2 genes.
The model assigns no subsystems; reactions are grouped by the KEGG pathway of their KEGG reaction, so a group may be only a fragment of its pathway. Arrows are two-way because the pipeline did not curate directions.

1. Acetyl-CoA:acetyl-CoA C-acetyltransferase (MNXR341_i), EC 2.3.1.16, 2.3.1.9
   CoA + acetoacetyl-CoA(4-) ⇌ 2 acetyl-CoA(4-)  (intracellular)
   Genes: LM5578_1555
   KEGG R00238

2. D-Lysine:2-oxocarboxylate aminotransferase (MNXR15177_i), EC 2.6.1.21
   a 2-oxocarboxylate + D-lysinium(1+) ⇌ a D-amino acid + 6-amino-2-oxohexanoic acid zwitterion  (intracellular)
   Genes: LM5578_1766
   KEGG R02851

3. (S)-3-Hydroxybutanoyl-CoA hydro-lyase (MNXR1863_i), EC 4.2.1.-, 4.2.1.116, 4.2.1.17, 4.2.1.55
   H2O + crotonoyl-CoA(4-) ⇌ (S)-3-hydroxybutanoyl-CoA(4-)  (intracellular)
   KEGG R03026